model_Lplantarum_diamond_sampler (BioSystemsUM/merlinv4_paper): genome-scale metabolic model of Lactiplantibacillus plantarum WCFS1
File Lplantarum.xml in the GitHub repository BioSystemsUM/merlinv4_paper.

The model has 1234 reactions, 1230 metabolites and 631 genes. Metabolites by compartment: inside 1112, outside 118.

Subsystems (reactions, genes):
- Metabolic pathways: 581, 425
- Biosynthesis of secondary metabolites: 218, 207
- Transporters pathway: 208, 112
- Spontaneous: 127, 3
- Reactions with no subsystem: 121, 148
- Drains pathway: 118, 0
- Microbial metabolism in diverse environments: 118, 113
- Biosynthesis of amino acids: 84, 97
- Biosynthesis of cofactors: 78, 76
- Purine metabolism: 59, 47
- Pyrimidine metabolism: 54, 29
- Carbon metabolism: 51, 63
- Fatty acid biosynthesis: 44, 13
- Cysteine and methionine metabolism: 36, 37
- Fatty acid metabolism: 35, 12
- Amino sugar and nucleotide sugar metabolism: 27, 30
- Galactose metabolism: 26, 36
- Glycolysis / Gluconeogenesis: 22, 25
- Folate biosynthesis: 20, 12
- Alanine, aspartate and glutamate metabolism: 19, 32
- Pyruvate metabolism: 19, 34
- Aminoacyl-tRNA biosynthesis: 19, 23
- Glycine, serine and threonine metabolism: 18, 20
- Pentose phosphate pathway: 18, 18
- Starch and sucrose metabolism: 18, 23
- Phenylalanine, tyrosine and tryptophan biosynthesis: 17, 18
- Lysine biosynthesis: 16, 19
- Nicotinate and nicotinamide metabolism: 16, 9
- Peptidoglycan biosynthesis: 15, 13
- Methane metabolism: 14, 16
- 2-Oxocarboxylic acid metabolism: 13, 12
- Carbon fixation in photosynthetic organisms: 13, 15
- One carbon pool by folate: 13, 9
- Fructose and mannose metabolism: 13, 14
- O-Antigen nucleotide sugar biosynthesis: 12, 14
- Phenylpropanoid biosynthesis: 12, 2
- Betalain biosynthesis: 12, 0
- Arginine and proline metabolism: 12, 7
- Metabolism of xenobiotics by cytochrome P450: 11, 2
- Carbon fixation pathways in prokaryotes: 11, 19
- Histidine metabolism: 11, 11
- Glycerolipid metabolism: 11, 17
- Pentose and glucuronate interconversions: 11, 11
- Selenocompound metabolism: 11, 8
- Arginine biosynthesis: 11, 27
- Thiamine metabolism: 10, 9
- Glycerophospholipid metabolism: 10, 12
- Vitamin B6 metabolism: 10, 4
- Terpenoid backbone biosynthesis: 10, 10
- Glyoxylate and dicarboxylate metabolism: 9, 12
- Drug metabolism - other enzymes: 9, 9
- Phenazine biosynthesis: 9, 1
- Inositol phosphate metabolism: 9, 9
- Pantothenate and CoA biosynthesis: 9, 8
- Tyrosine metabolism: 8, 6
- Isoquinoline alkaloid biosynthesis: 8, 3
- Streptomycin biosynthesis: 8, 11
- Propanoate metabolism: 7, 13
- Biotin metabolism: 7, 6
- Chloroalkane and chloroalkene degradation: 7, 2
- Indole alkaloid biosynthesis: 7, 0
- Glutathione metabolism: 7, 9
- D-Glutamine and D-glutamate metabolism: 7, 20
- Cyanoamino acid metabolism: 6, 5
- Riboflavin metabolism: 6, 8
- Valine, leucine and isoleucine degradation: 6, 4
- Monobactam biosynthesis: 6, 6
- Ascorbate and aldarate metabolism: 6, 2
- Butanoate metabolism: 6, 6
- Sulfur metabolism: 6, 9
- Drug metabolism - cytochrome P450: 5, 1
- Ubiquinone and other terpenoid-quinone biosynthesis: 5, 5
- Lipoic acid metabolism: 5, 3
- Citrate cycle (TCA cycle): 5, 11
- Nitrogen metabolism: 5, 9
- Aflatoxin biosynthesis: 4, 2
- Limonene and pinene degradation: 4, 2
- Chlorocyclohexane and chlorobenzene degradation: 4, 1
- Valine, leucine and isoleucine biosynthesis: 4, 1
- Primary bile acid biosynthesis: 4, 3
- Taurine and hypotaurine metabolism: 4, 5
- Degradation of aromatic compounds: 4, 3
- Porphyrin and chlorophyll metabolism: 4, 3
- Tryptophan metabolism: 4, 3
- Polyketide sugar unit biosynthesis: 4, 4
- Glucosinolate biosynthesis: 3, 1
- beta-Alanine metabolism: 3, 2
- Aminobenzoate degradation: 3, 2
- Retinol metabolism: 3, 1
- Biosynthesis of various secondary metabolites - part 2: 2, 6
- Novobiocin biosynthesis: 2, 4
- alpha-Linolenic acid metabolism: 2, 1
- Biosynthesis of type II polyketide products: 2, 1
- Carbapenem biosynthesis: 2, 2
- Benzoate degradation: 2, 2
- Tropane, piperidine and pyridine alkaloid biosynthesis: 2, 3
- Sphingolipid metabolism: 2, 4
- Biosynthesis of various secondary metabolites - part 3: 2, 2
- D-Alanine metabolism: 2, 2
- Naphthalene degradation: 2, 1
- Arachidonic acid metabolism: 2, 1
- Lysine degradation: 2, 2
- Carotenoid biosynthesis: 2, 1
- Phosphonate and phosphinate metabolism: 2, 2
- Acarbose and validamycin biosynthesis: 2, 2
- Non enzymatic: 2, 1
- Neomycin, kanamycin and gentamicin biosynthesis: 1, 1
- D-Arginine and D-ornithine metabolism: 1, 1
- Insect hormone biosynthesis: 1, 1
- Monoterpenoid biosynthesis: 1, 0
- Geraniol degradation: 1, 1
- Mannose type O-glycan biosynthesis: 1, 1
- Biosynthesis of vancomycin group antibiotics: 1, 1
- Caprolactam degradation: 1, 0
- Sesquiterpenoid and triterpenoid biosynthesis: 1, 1
- Steroid biosynthesis: 1, 1
- Phenylalanine metabolism: 1, 3
- Steroid degradation: 1, 0
- Biosynthesis of various secondary metabolites - part 1: 1, 0
- C5-Branched dibasic acid metabolism: 1, 1
- Benzoxazinoid biosynthesis: 1, 2
- Prodigiosin biosynthesis: 1, 1
- Penicillin and cephalosporin biosynthesis: 1, 2
- Biosynthesis of ansamycins: 1, 3
- Atrazine degradation: 1, 0
- Nitrotoluene degradation: 1, 0